Path2Models BMID000000142796: Pyruvate metabolism
Organism: Campylobacter jejuni subsp. jejuni NCTC 11168-BN148
32 reactions and 31 genes.
The model assigns no subsystems; reactions are grouped by the KEGG pathway of their KEGG reaction, so a group may be only a fragment of its pathway. Arrows are two-way because the pipeline did not curate directions.

reaction | equation | compartment | EC | gene rule | PMID
acetyl-CoA:phosphate acetyltransferase | CoA + acetyl phosphate(2-) ⇌ acetyl-CoA(4-) + phosphate | intracellular | 2.3.1.8 | BN148_0688 | -
acetyl-CoA:3-methyl-2-oxobutanoate C-acetyltransferase (thioester-hydrolysing, carboxymethyl-forming) | H2O + acetyl-CoA(4-) + 3-methyl-2-oxobutanoate ⇌ H(+) + CoA + (2S)-2-isopropylmalate(2-) | intracellular | 2.3.3.13, 4.1.3.12 | BN148_0544 or BN148_1719c | -
acetyl adenylate:CoA acetyltransferase | H(+) + AMP + acetyl-CoA(4-) ⇌ CoA + acetyl AMP | intracellular | 6.2.1.1 | BN148_1537c | -
ATP:acetate adenylyltransferase | H(+) + acetate + ATP ⇌ diphosphate(3-) + acetyl AMP | intracellular | 6.2.1.1 | BN148_1537c | -
diphosphate:acetate phosphotransferase | acetyl phosphate(2-) + phosphate ⇌ diphosphate(3-) + acetate | intracellular | 2.7.2.12 | BN148_0689 | -
ATP:acetate phosphotransferase | acetyl phosphate(2-) + ADP ⇌ acetate + ATP | intracellular | 2.7.2.1, 2.7.2.15 | BN148_0689 | -
Acetate:CoA ligase (ADP-forming) | CoA + acetate + ATP ⇌ acetyl-CoA(4-) + ADP + phosphate | intracellular | 6.2.1.13 | BN148_1537c | -
Acetyl-CoA:carbon-dioxide ligase (ADP-forming) | H(+) + malonyl-CoA(5-) + ADP + phosphate ⇌ acetyl-CoA(4-) + ATP + bicarbonate | intracellular | 6.4.1.2 | BN148_0127c or BN148_0443 or BN148_1290c or BN148_1291c | -
Pyruvate:carbon-dioxide ligase (ADP-forming) | pyruvate + ATP + bicarbonate ⇌ H(+) + oxaloacetate + ADP + phosphate | intracellular | 6.4.1.1 | BN148_0933c | -
ATP:oxaloacetate carboxy-lyase (transphosphorylating;phosphoenolpyruvate-forming) | CO(2) + ADP + phosphoenolpyruvate ⇌ ATP + oxaloacetate | intracellular | 4.1.1.49 | BN148_0932c | -
(S)-malate:NAD+ oxidoreductase | H(+) + NADH(2-) + oxaloacetate ⇌ NAD(+) + (S)-malate | intracellular | 1.1.1.299, 1.1.1.37, 1.1.1.38 | BN148_0532 | -
(S)-malate hydro-lyase (fumarate-forming) | H2O + fumarate(2-) ⇌ (S)-malate | intracellular | 4.2.1.2 | BN148_1364c | -
(S)-Malate:NADP+ oxidoreductase(oxaloacetate-decarboxylating) | CO(2) + pyruvate + NADPH ⇌ NADP(+) + (S)-malate | intracellular | 1.1.1.38, 1.1.1.39, 1.1.1.40, 4.1.1.3 | BN148_1287c | -
(S)-Malate:(acceptor) oxidoreductase | H(+) + FAD + (S)-malate ⇌ H(+) + FADH2 + oxaloacetate | intracellular | 1.1.5.4, 1.1.99.16 | BN148_0393c | -
(S)-Lactate:oxaloacetate oxidoreductase | pyruvate + (S)-malate ⇌ (S)-lactate + oxaloacetate | intracellular | 1.1.99.7 | BN148_1167 | -
(S)-Lactate:NAD+ oxidoreductase | H(+) + NADH(2-) + pyruvate ⇌ (S)-lactate + NAD(+) | intracellular | 1.1.1.27 | BN148_1167 | -
(S)-lactaldehyde:NAD+ oxidoreductase | H2O + (S)-lactaldehyde + NAD(+) ⇌ 2 H(+) + NADH(2-) + (S)-lactate | intracellular | 1.2.1.-, 1.2.1.21, 1.2.1.22 | BN148_0490 | -
(S)-Lactate:ferricytochrome-c 2-oxidoreductase | 2 H(+) + pyruvate + 2 ferrocytochrome c ⇌ (S)-lactate + 2 ferricytochrome c | intracellular | 1.1.2.3 | BN148_1167 | -
pyruvaldehyde:NAD+ oxidoreductase | H2O + methylglyoxal + NAD(+) ⇌ 2 H(+) + NADH(2-) + pyruvate | intracellular | 1.2.1.22, 1.2.1.23, 1.2.1.8 | BN148_0490 | -
(S)-malate:NAD+ oxidoreductase (decarboxylating) | NAD(+) + (S)-malate ⇌ NADH(2-) + CO(2) + pyruvate | intracellular | 1.1.1.38, 1.1.1.39, 1.1.1.40, 4.1.1.3 | BN148_1287c | -
pyruvate:thiamin diphosphate acetaldehydetransferase (decarboxylating) | H(+) + H(+) + pyruvate + Thiamine diphosphate ⇌ CO(2) + 2-Hydroxyethyl-ThPP | intracellular | 1.2.4.1, 2.2.1.6, 4.1.1.1 | BN148_0574 or BN148_0575 | -
phosphate:oxaloacetate carboxy-lyase (adding phosphate;phosphoenolpyruvate-forming) | H(+) + oxaloacetate + phosphate ⇌ CO(2) + H2O + phosphoenolpyruvate | intracellular | 4.1.1.31 | BN148_0932c | -
GTP:oxaloacetate carboxy-lyase (adding GTP;phosphoenolpyruvate-forming) | H(+) + oxaloacetate + GTP ⇌ CO(2) + GDP(2-) + phosphoenolpyruvate | intracellular | 4.1.1.32 | BN148_0932c | -
ITP:oxaloacetate carboxy-lyase (adding ITP; phosphoenolpyruvate-forming) | H(+) + CO(2) + phosphoenolpyruvate + IDP ⇌ ITP(3-) + oxaloacetate | intracellular | 4.1.1.32, 4.1.1.49 | BN148_0932c | -
oxaloacetate carboxy-lyase (pyruvate-forming) | H(+) + oxaloacetate ⇌ CO(2) + pyruvate | intracellular | 1.1.1.38, 1.1.1.40, 4.1.1.-, 4.1.1.3 | BN148_0933c | -
pyruvate:ferredoxin 2-oxidoreductase (CoA-acetylating) | H(+) + CO(2) + reduced ferredoxin + acetyl-CoA(4-) ⇌ CoA + oxidized ferredoxin + pyruvate | intracellular | 1.2.7.-, 1.2.7.1 | BN148_1476c | -
ATP:pyruvate 2-O-phosphotransferase | pyruvate + ATP ⇌ H(+) + ADP + phosphoenolpyruvate | intracellular | 2.7.1.40 | BN148_0392c or BN148_0332c | -
NTP:pyruvate O2-phosphotransferase | pyruvate + ribonucleoside triphosphate ⇌ ribonucleoside diphosphate + phosphoenolpyruvate | intracellular | 2.7.1.40 | BN148_0392c | -
ATP:pyruvate,water phosphotransferase | H2O + pyruvate + ATP ⇌ 2 H(+) + AMP + phosphoenolpyruvate + phosphate | intracellular | 2.7.9.2 | BN148_0392c | -
(S)-malate:NADP+ oxidoreductase | H(+) + oxaloacetate + NADPH ⇌ NADP(+) + (S)-malate | intracellular | 1.1.1.299, 1.1.1.82 | BN148_0532 | -
enzyme N6-(dihydrolipoyl)lysine:NAD+ oxidoreductase | H(+) + NADH(2-) + Enzyme N6-(lipoyl)lysine ⇌ dihydrolipoylprotein + NAD(+) | intracellular | 1.8.1.4 | BN148_0535 or BN148_0536 or BN148_0537 or BN148_0538 | -
Succinate:ubiquinone oxidoreductase | succinate(2-) + Ubiquinone ⇌ Ubiquinol + fumarate(2-) | intracellular | 1.3.5.1 | BN148_0408 or BN148_0409 or BN148_0410 or BN148_0437 or BN148_0438 | -

Genes: BN148_1167, BN148_0392c, BN148_0332c, BN148_0932c, BN148_1364c, BN148_0532, BN148_0933c, BN148_0544, BN148_1719c, BN148_0688, BN148_0689, BN148_0490, BN148_1287c, BN148_0393c, BN148_1537c, BN148_0127c, BN148_0443, BN148_1290c, BN148_1291c, BN148_0574, BN148_0575, BN148_0535, BN148_0536, BN148_0537, BN148_0538, BN148_0408, BN148_0409, BN148_0410, BN148_0437, BN148_0438, BN148_1476c